Purine synthesis in Eubacterium rectale ERR1204052
Subsystem of AGORA2 Eubacterium rectale ERR1204052, a genome-scale metabolic model of Eubacterium rectale ERR1204052, version 2.01. It holds 11 reactions and 9 genes.

1. adenylsuccinate lyase, EC 4.3.2.2
   N6-(1,2-Dicarboxyethyl)-AMP <=> AMP + Fumarate  (cytosol)
   Genes: ERR1204052.contigs.RAST.CDS.2006
   Rhea 16856; KEGG R01083; MetaNetX MNXR95493

2. adenylosuccinate lyase, EC 4.3.2.2
   (S)-2-[5-Amino-1-(5-phospho-D-ribosyl)imidazole-4-carboxamido]succinate <=> 5-Amino-1-(5-Phospho-D-ribosyl)imidazole-4-carboxamide + Fumarate  (cytosol)
   Genes: ERR1204052.contigs.RAST.CDS.2006
   MetaNetX MNXR95494

3. Phosphoribosylaminoimidazolecarboxamide Formyltransferase, EC 2.1.2.3
   10-Formyltetrahydrofolate + 5-Amino-1-(5-Phospho-D-ribosyl)imidazole-4-carboxamide <=> 5-Formamido-1-(5-phospho-D-ribosyl)imidazole-4-carboxamide + 5,6,7,8-Tetrahydrofolate  (cytosol)
   Genes: ERR1204052.contigs.RAST.CDS.1045 and ERR1204052.contigs.RAST.CDS.1045
   Rhea 22195; KEGG R04560; MetaNetX MNXR95639

4. IMP Cyclohydrolase, EC 2.1.2.3, 3.5.4.10
   H2O + IMP <=> 5-Formamido-1-(5-phospho-D-ribosyl)imidazole-4-carboxamide  (cytosol)
   Genes: ERR1204052.contigs.RAST.CDS.1045 and ERR1204052.contigs.RAST.CDS.1045
   Rhea 18448; KEGG R01127; MetaNetX MNXR100783

5. Glutamine Phosphoribosyldiphosphate Amidotransferase, EC 2.4.2.14
   L-glutamine + H2O + 5-Phospho-alpha-D-ribose 1-diphosphate => L-glutamate + Diphosphate + 5-Phospho-beta-D-ribosylamine  (cytosol)
   Genes: ERR1204052.contigs.RAST.CDS.2005
   Rhea 14908; KEGG R01072; MetaNetX MNXR100287

6. phosphoribosylglycinamide synthetase, EC 6.3.4.13
   ATP + Glycine + 5-Phospho-beta-D-ribosylamine => ADP + N1-(5-Phospho-D-ribosyl)glycinamide + H+ + phosphate  (cytosol)
   Genes: ERR1204052.contigs.RAST.CDS.2561
   MetaNetX MNXR69784

7. phosphoribosylglycinamide formyltransferase, irreversible, EC 2.1.2.2
   10-Formyltetrahydrofolate + N1-(5-Phospho-D-ribosyl)glycinamide => N2-Formyl-N1-(5-phospho-D-ribosyl)glycinamide + H+ + 5,6,7,8-Tetrahydrofolate  (cytosol)
   Genes: ERR1204052.contigs.RAST.CDS.2562
   MetaNetX MNXR2551

8. Phosphoribosylformylglycinamidine Synthase, EC 6.3.5.3
   ATP + N2-Formyl-N1-(5-phospho-D-ribosyl)glycinamide + L-glutamine + H2O => ADP + 2-(Formamido)-N1-(5-phospho-D-ribosyl)acetamidine + L-glutamate + H+ + phosphate  (cytosol)
   Genes: ERR1204052.contigs.RAST.CDS.1993 and unknown gene and ERR1204052.contigs.RAST.CDS.1993
   MetaNetX MNXR103165

9. phosphoribosylaminoimidazole synthase, EC 6.3.3.1
   ATP + 2-(Formamido)-N1-(5-phospho-D-ribosyl)acetamidine => ADP + 5-amino-1-(5-phospho-D-ribosyl)imidazole + 2 H+ + phosphate  (cytosol)
   Genes: ERR1204052.contigs.RAST.CDS.2563
   MetaNetX MNXR103157

10. Phosphoribosylaminoimidazole carboxylase, EC 4.1.1.21
   5-amino-1-(5-phospho-D-ribosyl)imidazole + ATP + Bicarbonate => 5-amino-1-(5-phospho-D-ribosyl)imidazole-4-carboxylate + ADP + H+ + phosphate  (cytosol)
   Genes: unknown gene and ERR1204052.contigs.RAST.CDS.1853
   MetaNetX MNXR79878

11. phosphoribosylaminoimidazolesuccinocarboxamide synthase, EC 6.3.2.6
   5-amino-1-(5-phospho-D-ribosyl)imidazole-4-carboxylate + L-aspartate + ATP => (S)-2-[5-Amino-1-(5-phospho-D-ribosyl)imidazole-4-carboxamido]succinate + ADP + H+ + phosphate  (cytosol)
   Genes: ERR1204052.contigs.RAST.CDS.2004
   MetaNetX MNXR103158

Genes: ERR1204052.contigs.RAST.CDS.2006, ERR1204052.contigs.RAST.CDS.1045, ERR1204052.contigs.RAST.CDS.1853, ERR1204052.contigs.RAST.CDS.2562, ERR1204052.contigs.RAST.CDS.2005, ERR1204052.contigs.RAST.CDS.2561, ERR1204052.contigs.RAST.CDS.2563, ERR1204052.contigs.RAST.CDS.2004, ERR1204052.contigs.RAST.CDS.1993